De Novo Triacylglycerol Biosynthesis TG(22:0/18:3(9Z,12Z,15Z)/22:4(7Z,10Z,13Z,16Z)) (PW135986)

Organism: Mus musculus
Category: Metabolic
Propagated by homology from PW020829

Description:
A triglyceride (TG, triacylglycerol, TAG, or triacylglyceride) is an ester derived from glycerol and three fatty acids. Triglycerides are the main constituents of body fat in humans and other animals, as well as vegetable fat. They are also present in the blood to enable the bidirectional transference of adipose fat and blood glucose from the liver, and are a major component of human skin oils. (Wikipedia) De novo biosynthesis of triglycerides is also known as the phosphatidic acid pathway, and it is mainly associated with the liver and adipose tissue. All membrane-localized enzymes are coloured dark green in the image. First, dihydroxyacetone phosphate (or glycerone phosphate) from glycolysis is used by the cytosolic enzyme glycerol-3-phosphate dehydrogenase [NAD(+)] to synthesize sn-glycerol 3-phosphate. Second, the mitochondrial outer membrane enzyme glycerol-3-phosphate acyltransferase esterifies an acyl-group to the sn-1 position of sn-glycerol 3-phosphate to form 1-acyl-sn-glycerol 3-phosphate (lysophosphatidic acid or LPA). The next three steps are localized to the endoplasmic reticulum membrane. The enzyme 1-acyl-sn-glycerol-3-phosphate acyltransferase converts LPA into phosphatidic acid (1,2-diacyl-sn-glycerol 3-phosphate) by esterifying an acyl-group to the sn-2 position of the glycerol backbone. Next, magnesium-dependent phosphatidate phosphatase catalyzes the conversion of phosphatidic acid into diacylglycerol. Last, the enzyme diacylglycerol O-acyltransferase synthesizes triacylglycerol from diacylglycerol and a fatty acyl-CoA.

Reactions among these elements:
1. Dihydroxyacetone phosphate + NADH => Glycerol 3-phosphate + NAD; catalysed by Glycerol-3-phosphate dehydrogenase [NAD(+)], cytoplasmic (Gpd1)
2. Docosanoyl-CoA + Glycerol 3-phosphate => Coenzyme A + LysoPA(22:0/0:0); catalysed by Glycerol-3-phosphate acyltransferase (Gpam)
3. LysoPA(22:0/0:0) + α-Linolenoyl-CoA => Coenzyme A + PA(22:0/18:3(9Z,12Z,15Z)); catalysed by 1-Acyl-sn-glycerol-3-phosphate acyltransferase
4. PA(22:0/18:3(9Z,12Z,15Z)) + Water => DG(22:0/18:3(9Z,12Z,15Z)/0:0) + Phosphate; catalysed by Phosphatidate phosphatase
5. DG(22:0/18:3(9Z,12Z,15Z)/0:0) + Adrenoyl-CoA => TG(22:0/18:3(9Z,12Z,15Z)/22:4(7Z,10Z,13Z,16Z)) + Coenzyme A; catalysed by Diacylglycerol O-acyltransferase

Proteins:
Glycerol-3-phosphate dehydrogenase [NAD(+)], cytoplasmic (Gpd1, P13707)

Metabolites:
Adrenoyl-CoA; Coenzyme A; DG(22:0/18:3(9Z,12Z,15Z)/0:0); Dihydroxyacetone phosphate; Docosanoyl-CoA; Glycerol 3-phosphate; Hydrogen Ion; LysoPA(22:0/0:0); NAD; NADH; PA(22:0/18:3(9Z,12Z,15Z)); Phosphate; TG(22:0/18:3(9Z,12Z,15Z)/22:4(7Z,10Z,13Z,16Z)); Water; α-Linolenoyl-CoA